Folate Metabolism in an organism or community that the file does not name
Subsystem of L_lactis_fbc_delGLNS (behzadk/ParaGEM), a genome-scale metabolic model of an organism or community that the file does not name. It holds 8 reactions and 6 genes.
The model file names no subsystems; reactions are grouped by the subsystem or pathway that their identifiers have in BiGG, VMH, KEGG or MetaCyc, so a group may be only a fragment of its pathway.

- NADPH + Folate -> 7,8-Dihydrofolate + NADP+ in the cytosol. Folate reductase (EC 1.5.1.3), encoded by AAK05248_1.
- Glycolaldehyde + H2O + NAD+ -> Glycolate + 2 H+ + NADH in the cytosol. Glycolaldehyde dehydrogenase (EC 1.2.1.21), no gene assigned.
- 5,10-Methylenetetrahydrofolate + NADP+ <-> 5,10-Methenyltetrahydrofolate + NADPH in the cytosol. Methylenetetrahydrofolate dehydrogenase (NADP) (EC 1.5.1.5), encoded by AAK04951_1.
- H2O + 5,10-Methenyltetrahydrofolate <-> 10-Formyltetrahydrofolate + H+ in the cytosol. Methenyltetrahydrofolate cyclohydrolase (EC 3.5.4.9), encoded by AAK04951_1 or AAK05033_1.
- H2O + 5,10-Methenyltetrahydrofolate -> 5-Formyltetrahydrofolate + H+ in the cytosol. Tetrahydrofolate aminomethyltransferase (EC 2.1.2.10), encoded by AAK04699_1.
- 5-Formyltetrahydrofolate + ATP -> ADP + 5,10-Methenyltetrahydrofolate + Phosphate in the cytosol. 5 formethyltetrahydrofolate cyclo ligase (EC 6.3.3.2), encoded by AAK04267_1.
- 2 H+ + 5,10-Methylenetetrahydrofolate + NADH -> 5-Methyltetrahydrofolate + NAD+ in the cytosol. 5,10-methylenetetrahydrofolate reductase (NADH) (EC 1.5.1.20), encoded by AAK05352_1.
- H+ + 5,10-Methylenetetrahydrofolate + NADH -> 5-Methyltetrahydrofolate + NAD+ in the cytosol. 5,10-methylenetetrahydrofolate reductase (NADH) (EC 1.5.1.20), encoded by AAK05352_1.

Genes: AAK05248_1, AAK04267_1, AAK04951_1, AAK05033_1, AAK05352_1, AAK04699_1